Biotin metabolism in Clostridium butyricum
Subsystem of Clostridium_butyricum_E4_str__BoNT_E_BL5262_SEED_model (marcelo-nd/bacarena_DF), a genome-scale metabolic model of Clostridium butyricum. It holds 3 reactions and 3 genes.
The model file names no subsystems; reactions are grouped by the subsystem or pathway that their identifiers have in BiGG, VMH, KEGG or MetaCyc, so a group may be only a fragment of its pathway.

1. N6-D-Biotinyl-L-lysine amidohydrolase, EC 3.5.1.12
   H2O + Biocytin <-> L-Lysine + BIOT  (cytosol_0)
   Genes: fig|632245.3.peg.110

2. S-Adenosyl-L-methionine:8-amino-7-oxononanoate aminotransferase, EC 2.6.1.62
   S-Adenosyl-L-methionine + 8-Amino-7-oxononanoate <-> 7-8-Diaminononanoate + S-Adenosyl-4-methylthio-2-oxobutanoate  (cytosol_0)
   Genes: fig|632245.3.peg.4192

3. 7,8-Diaminononanoate:carbon-dioxide cyclo-ligase, EC 6.3.3.3
   ATP + CO2 + 7-8-Diaminononanoate -> ADP + Phosphate + 3 H+ + Dethiobiotin  (cytosol_0)
   Genes: fig|632245.3.peg.4191